One subsystem of Pseudomonas_E_qingdaonensis_S5_bc5__testmultiplegenomes.RAST.fbamodel (TheMEMOLab/SalmonMicrobialGenomeAtlas_SMGA), a genome-scale metabolic model of an organism or community that the file does not name: 15 reactions and 20 genes.
The model file names no subsystems; reactions are grouped by the subsystem or pathway that their identifiers have in BiGG, VMH, KEGG or MetaCyc, so a group may be only a fragment of its pathway.

1. 6-Phospho-D-glucono-1,5-lactone lactonohydrolase, EC 3.1.1.31
   H2O + 6-phospho-D-glucono-1-5-lactone -> H+ + 6-Phospho-D-gluconate  (cytosol_0)
   Genes: Pseudomonas_E_qingdaonensis_S5_bc5__testmultiplegenomes.RAST.CDS.291 or Pseudomonas_E_qingdaonensis_S5_bc5__testmultiplegenomes.RAST.CDS.3249

2. 6 Phospho D gluconate hydro lyase2 dehydro 3 deoxy 6 phospho D gluconate forming, EC 4.2.1.12
   6-Phospho-D-gluconate -> H2O + 2-Keto-3-deoxy-6-phosphogluconate  (cytosol_0)
   Genes: Pseudomonas_E_qingdaonensis_S5_bc5__testmultiplegenomes.RAST.CDS.275

3. 2 dehydro 3 deoxy D gluconate 6 phosphate D glyceraldehyde 3 phosphate lyase, EC 4.1.2.-, 4.1.2.14
   2-Keto-3-deoxy-6-phosphogluconate -> Pyruvate + Glyceraldehyde3-phosphate  (cytosol_0)
   Genes: Pseudomonas_E_qingdaonensis_S5_bc5__testmultiplegenomes.RAST.CDS.292

4. sedoheptulose 7 phosphate D glyceraldehyde 3 phosphate glyceronetransferase, EC 2.2.1.2
   Glyceraldehyde3-phosphate + Sedoheptulose7-phosphate <-> D-fructose-6-phosphate + D-Erythrose4-phosphate  (cytosol_0)
   Genes: Pseudomonas_E_qingdaonensis_S5_bc5__testmultiplegenomes.RAST.CDS.3117

5. Sedoheptulose 7 phosphate D glyceraldehyde 3 phosphate glycolaldehyde transferase, EC 2.2.1.1
   Glyceraldehyde3-phosphate + Sedoheptulose7-phosphate <-> ribose-5-phosphate + D-Xylulose5-phosphate  (cytosol_0)
   Genes: Pseudomonas_E_qingdaonensis_S5_bc5__testmultiplegenomes.RAST.CDS.5784 or Pseudomonas_E_qingdaonensis_S5_bc5__testmultiplegenomes.RAST.CDS.5785 or Pseudomonas_E_qingdaonensis_S5_bc5__testmultiplegenomes.RAST.CDS.5783

6. D ribose 5 phosphate aldose ketose isomerase, EC 5.3.1.6
   ribose-5-phosphate <-> D-Ribulose5-phosphate  (cytosol_0)
   Genes: Pseudomonas_E_qingdaonensis_S5_bc5__testmultiplegenomes.RAST.CDS.4871

7. D-Ribulose-5-phosphate 3-epimerase, EC 5.1.3.1
   D-Ribulose5-phosphate <-> D-Xylulose5-phosphate  (cytosol_0)
   Genes: Pseudomonas_E_qingdaonensis_S5_bc5__testmultiplegenomes.RAST.CDS.2575 or Pseudomonas_E_qingdaonensis_S5_bc5__testmultiplegenomes.RAST.CDS.4596

8. ATP D ribose 5 phosphate diphosphotransferase, EC 2.7.6.1
   ATP + ribose-5-phosphate <-> AMP + H+ + PRPP  (cytosol_0)
   Genes: Pseudomonas_E_qingdaonensis_S5_bc5__testmultiplegenomes.RAST.CDS.6236

9. 6-Phospho-D-gluconate:NADP+ 2-oxidoreductase (decarboxylating), EC 1.1.1.351, 1.1.1.44
   NADP + 6-Phospho-D-gluconate -> NADPH + CO2 + D-Ribulose5-phosphate  (cytosol_0)
   Genes: (Pseudomonas_E_qingdaonensis_S5_bc5__testmultiplegenomes.RAST.CDS.2605 or Pseudomonas_E_qingdaonensis_S5_bc5__testmultiplegenomes.RAST.CDS.2606) or (Pseudomonas_E_qingdaonensis_S5_bc5__testmultiplegenomes.RAST.CDS.2605 or Pseudomonas_E_qingdaonensis_S5_bc5__testmultiplegenomes.RAST.CDS.2606)

10. 6-Phospho-D-gluconate hydro-lyase(2-dehydro-3-deoxy-6-phospho-D-gluconate-forming), EC 4.2.1.12
   6-Phospho-D-gluconate -> H2O + 2-Dehydro-3-deoxy-D-galactonate 6-phosphate  (cytosol_0)
   Genes: Pseudomonas_E_qingdaonensis_S5_bc5__testmultiplegenomes.RAST.CDS.275

11. ATP:D-Gluconate 6-phosphotransferase, EC 2.7.1.12
   ATP + GLCN -> ADP + H+ + 6-Phospho-D-gluconate  (cytosol_0)
   Genes: Pseudomonas_E_qingdaonensis_S5_bc5__testmultiplegenomes.RAST.CDS.2197 or Pseudomonas_E_qingdaonensis_S5_bc5__testmultiplegenomes.RAST.CDS.2198

12. ATP:D-ribose 5-phosphotransferase, EC 2.7.1.15
   ATP + D-Ribose -> ADP + H+ + ribose-5-phosphate  (cytosol_0)
   Genes: Pseudomonas_E_qingdaonensis_S5_bc5__testmultiplegenomes.RAST.CDS.3008

13. ATP R glycerate 2 phosphotransferase, EC 2.7.1.-, 2.7.1.165, 2.7.1.31
   ATP + Glycerate -> ADP + H+ + 2-Phospho-D-glycerate  (cytosol_0)
   Genes: Pseudomonas_E_qingdaonensis_S5_bc5__testmultiplegenomes.RAST.CDS.1004 or Pseudomonas_E_qingdaonensis_S5_bc5__testmultiplegenomes.RAST.CDS.1003

14. ATP:ribose-1,5-bisphosphate phosphotransferase, EC 2.7.4.23
   ATP + Ribose 1,5-bisphosphate -> ADP + H+ + PRPP  (cytosol_0)
   Genes: Pseudomonas_E_qingdaonensis_S5_bc5__testmultiplegenomes.RAST.CDS.863

15. Deoxyribokinase, EC 2.7.1.15
   ADP + H+ + deoxyribose-5-phosphate <-> ATP + Thyminose  (cytosol_0)
   Genes: Pseudomonas_E_qingdaonensis_S5_bc5__testmultiplegenomes.RAST.CDS.3008

Genes: Pseudomonas_E_qingdaonensis_S5_bc5__testmultiplegenomes.RAST.CDS.292, Pseudomonas_E_qingdaonensis_S5_bc5__testmultiplegenomes.RAST.CDS.4871, Pseudomonas_E_qingdaonensis_S5_bc5__testmultiplegenomes.RAST.CDS.275, Pseudomonas_E_qingdaonensis_S5_bc5__testmultiplegenomes.RAST.CDS.2575, Pseudomonas_E_qingdaonensis_S5_bc5__testmultiplegenomes.RAST.CDS.4596, Pseudomonas_E_qingdaonensis_S5_bc5__testmultiplegenomes.RAST.CDS.291, Pseudomonas_E_qingdaonensis_S5_bc5__testmultiplegenomes.RAST.CDS.3249, Pseudomonas_E_qingdaonensis_S5_bc5__testmultiplegenomes.RAST.CDS.3117, Pseudomonas_E_qingdaonensis_S5_bc5__testmultiplegenomes.RAST.CDS.6236, Pseudomonas_E_qingdaonensis_S5_bc5__testmultiplegenomes.RAST.CDS.2605, Pseudomonas_E_qingdaonensis_S5_bc5__testmultiplegenomes.RAST.CDS.2606, Pseudomonas_E_qingdaonensis_S5_bc5__testmultiplegenomes.RAST.CDS.5784, Pseudomonas_E_qingdaonensis_S5_bc5__testmultiplegenomes.RAST.CDS.5785, Pseudomonas_E_qingdaonensis_S5_bc5__testmultiplegenomes.RAST.CDS.5783, Pseudomonas_E_qingdaonensis_S5_bc5__testmultiplegenomes.RAST.CDS.2197, Pseudomonas_E_qingdaonensis_S5_bc5__testmultiplegenomes.RAST.CDS.2198, Pseudomonas_E_qingdaonensis_S5_bc5__testmultiplegenomes.RAST.CDS.3008, Pseudomonas_E_qingdaonensis_S5_bc5__testmultiplegenomes.RAST.CDS.1004, Pseudomonas_E_qingdaonensis_S5_bc5__testmultiplegenomes.RAST.CDS.1003, Pseudomonas_E_qingdaonensis_S5_bc5__testmultiplegenomes.RAST.CDS.863

Subsystem: Pentose phosphate pathway